# Phosphatidylcholine Biosynthesis PC(22:1(13Z)/20:3(5Z,8Z,11Z)) (PW152023)

Organism: Bos taurus
Category: Metabolic
Propagated by homology from PW015710

## Summary
Phosphatidylcholines (PC) are a class of phospholipids that incorporate a phosphocholine headgroup into a diacylglycerol backbone. They are the most abundant phospholipid in eukaryotic cell membranes and has both structural and signalling roles. In eukaryotes, there exist two phosphatidylcholine biosynthesis pathways: the Kennedy pathway and the methylation pathway. The Kennedy pathway begins with the direct phosphorylation of free choline into phosphocholine followed by conversion into CDP-choline and subsequently phosphatidylcholine. It is the major synthesis route in animals. The methylation pathway involves the 3 successive methylations of phosphatidylethanolamine to form phosphatidylcholine. The first reaction of the Kennedy pathway involves the cytosol-localized enzyme choline/ethanolamine kinase catalyzing the conversion of choline into phosphocholine. Second, choline-phosphate cytidylyltransferase, localized to the endoplasmic reticulum membrane, catalyzes the conversion of phosphocholine to CDP-choline. Last, choline/ethanolaminephosphotransferase catalyzes phosphatidylcholine biosynthesis from CDP-choline. It requires either magnesium or manganese ions as cofactors. A parallel Kennedy pathway forms phosphatidylethanolamine from ethanolamine - the only difference being a different enzyme, ethanolamine-phosphate cytidylyltransferase, catalyzing the second step. Phosphatidylethanolamine is also synthesized from phosphatidylserine in the mitochondrial membrane by phosphatidylserine decarboxylase. Phosphatidylethanolamine funnels into the methylation pathway in which phosphatidylethanolamine N-methyltransferase (PEMT) then catalyzes three sequential N-methylation steps to convert phosphatidylethanolamine to phosphatidylcholine. PEMT uses S-adenosyl-L-methionine as a methyl donor.

## Proteins
Ethanolamine-phosphate cytidylyltransferase (PCYT2, Q5EA75); Phosphatidylethanolamine N-methyltransferase (PEMT, Q7YRH6); Choline-phosphate cytidylyltransferase; Choline/ethanolamine kinase; Choline/EthanolaminePhosphoTransferase

## Genes in the diagram
CHKA, CHPT1

## Metabolites
Adenosine diphosphate; Adenosine triphosphate; Carbon dioxide; CDP-Choline; CDP-ethanolamine; Choline; Cytidine monophosphate; Cytidine triphosphate; DG(22:1(13Z)/20:3(5Z,8Z,11Z)/0:0); Ethanolamine; Hydrogen Ion; O-Phosphoethanolamine; PC(22:1(13Z)/20:3(5Z,8Z,11Z)); PE(22:1(13Z)/20:3(5Z,8Z,11Z)); PE-NMe(22:1(13Z)/20:3(5Z,8Z,11Z)); PE-NMe2(22:1(13Z)/20:3(5Z,8Z,11Z)); Phosphorylcholine; PS(22:1(13Z)/20:3(5Z,8Z,11Z)); Pyrophosphate; S-Adenosylhomocysteine; S-Adenosylmethionine

## Reactions among these elements
1. Ethanolamine + Adenosine triphosphate => O-Phosphoethanolamine + Adenosine diphosphate + Hydrogen Ion; catalyst: Choline/ethanolamine kinase
2. Cytidine triphosphate + O-Phosphoethanolamine => Pyrophosphate + CDP-ethanolamine; catalyst: Ethanolamine-phosphate cytidylyltransferase (PCYT2)
3. CDP-ethanolamine + DG(22:1(13Z)/20:3(5Z,8Z,11Z)/0:0) => Cytidine monophosphate + PE(22:1(13Z)/20:3(5Z,8Z,11Z)); catalyst: Choline/ethanolaminephosphotransferase
4. S-Adenosylmethionine + PE(22:1(13Z)/20:3(5Z,8Z,11Z)) => S-Adenosylhomocysteine + PE-NMe(22:1(13Z)/20:3(5Z,8Z,11Z)); catalyst: Phosphatidylethanolamine N-methyltransferase
5. PE-NMe(22:1(13Z)/20:3(5Z,8Z,11Z)) + S-Adenosylmethionine => PE-NMe2(22:1(13Z)/20:3(5Z,8Z,11Z)) + S-Adenosylhomocysteine; catalyst: Phosphatidylethanolamine N-methyltransferase
6. S-Adenosylmethionine + PE-NMe2(22:1(13Z)/20:3(5Z,8Z,11Z)) => S-Adenosylhomocysteine + PC(22:1(13Z)/20:3(5Z,8Z,11Z)); catalyst: Phosphatidylethanolamine N-methyltransferase
7. Choline + Adenosine triphosphate => Phosphorylcholine + Adenosine diphosphate; catalyst: Choline/ethanolamine kinase
8. Phosphorylcholine + Cytidine triphosphate + Hydrogen Ion => CDP-Choline + Pyrophosphate; catalyst: Choline-phosphate cytidylyltransferase (PCYT2)
9. CDP-Choline + DG(22:1(13Z)/20:3(5Z,8Z,11Z)/0:0) => Cytidine monophosphate + Hydrogen Ion + PC(22:1(13Z)/20:3(5Z,8Z,11Z)); catalyst: Choline/ethanolaminephosphotransferase
10. Phosphorylcholine => CDP-Choline; catalyst: Choline-phosphate cytidylyltransferase A (PCYT2)
11. PS(22:1(13Z)/20:3(5Z,8Z,11Z)) => PE(22:1(13Z)/20:3(5Z,8Z,11Z)) + Carbon dioxide; catalyst: Phosphatidylserine decarboxylase